Path2Models BMID000000142428: Streptomycin biosynthesis
Organism: Acinetobacter baumannii (strain TCDC-AB0715)
2 reactions and 2 genes.
The model assigns no subsystems; reactions are grouped by the KEGG pathway of their KEGG reaction, so a group may be only a fragment of its pathway. Arrows are two-way because the pipeline did not curate directions.

1. 1D-myo-Inositol 3-phosphate phosphohydrolase (MNXR3546_i), EC 3.1.3.25
   H2O + 1D-myo-inositol 3-phosphate(2-) ⇌ myo-inositol + phosphate  (intracellular)
   Genes: ABTW07_3518

2. alpha-D-Glucose 1-phosphate 1,6-phosphomutase (MNXR53829_i), EC 5.4.2.2, 5.4.2.5
   beta-D-glucose 6-phosphate(2-) ⇌ alpha-D-glucose 1-phosphate(2-)  (intracellular)
   Genes: ABTW07_0867

Genes: ABTW07_3518, ABTW07_0867